One subsystem of Path2Models BMID000000141643, a genome-scale metabolic model of Mycobacterium bovis (strain BCG / Tokyo 172 / ATCC 35737 / TMC 1019): 3 reactions and 3 genes.
The model assigns no subsystems; reactions are grouped by the KEGG pathway of their KEGG reaction, so a group may be only a fragment of its pathway. Arrows are two-way because the pipeline did not curate directions.

1. L-Valine:2-oxoglutarate aminotransferase, EC 2.6.1.42, 2.6.1.6
   3-methyl-2-oxobutanoate + L-glutamate <=> L-valine zwitterion + 2-oxoglutarate  (intracellular)
   Genes: JTY_2220 or JTY_0346 or MetaCyc_GHDN_2243_MONOMER
   KEGG R01214

2. L-Isoleucine:2-oxoglutarate aminotransferase, EC 2.6.1.42, 2.6.1.67
   2-oxoglutarate + L-isoleucine zwitterion <=> (S)-3-methyl-2-oxovalerate + L-glutamate  (intracellular)
   Genes: JTY_2220 or MetaCyc_GHDN_2243_MONOMER
   KEGG R02199

3. L-Leucine:2-oxoglutarate aminotransferase, EC 2.6.1.42, 2.6.1.6, 2.6.1.67
   4-methyl-2-oxopentanoate + L-glutamate <=> L-leucine zwitterion + 2-oxoglutarate  (intracellular)
   Genes: JTY_2220 or MetaCyc_GHDN_2243_MONOMER
   KEGG R01090

Subsystem: Glucosinolate biosynthesis